TCA cycle in an organism or community that the file does not name
Subsystem of SRR9206455.asm1 (Gibbons-Lab/2021_microbiome_course_data), a genome-scale metabolic model of an organism or community that the file does not name. It holds 3 reactions and 5 genes.
The model file names no subsystems; reactions are grouped by the subsystem or pathway that their identifiers have in BiGG, VMH, KEGG or MetaCyc, so a group may be only a fragment of its pathway.

1. 2-oxoglutarate synthase (rev), EC 1.2.7.3
   2-Oxoglutarate + Coenzyme A + Oxidized ferredoxin → H+ + CO2 + Reduced ferredoxin + Succinyl-CoA  (cytosol)
   Genes: k141_36_261 and k141_36_262
   MetaNetX MNXR102196

2. Pyruvate carboxylase, EC 6.4.1.1
   ATP + Bicarbonate + Pyruvate → ADP + H+ + Oxaloacetate + Phosphate  (cytosol)
   Genes: k141_36_39
   Rhea 20844, 20845; KEGG R00344; MetaNetX MNXR102391

3. Pyruvate dehydrogenase (dihydrolipoamide dehydrogenase) reversible, EC 1.8.1.4
   Dihydrolipoamide + Nicotinamide adenine dinucleotide → H+ + Lipoamide + Nicotinamide adenine dinucleotide - reduced  (cytosol)
   Genes: k141_26_37 or k141_58_54
   Rhea 33059, 33060; KEGG R01698; MetaNetX MNXR100066

Genes: k141_36_261, k141_36_262, k141_36_39, k141_26_37, k141_58_54